Lactobacillus delbrueckii subsp. lactis DSM 20072 strain DSM 20072 (Tjmoutinho/Lactobacillus): Fatty acid elongation
Organism: Lactobacillus delbrueckii subsp. lactis DSM 20072
6 reactions and 1 gene.
The model file names no subsystems; reactions are grouped by the subsystem or pathway that their identifiers have in BiGG, VMH, KEGG or MetaCyc, so a group may be only a fragment of its pathway.

reaction | equation | compartment | EC | gene rule | PMID
Hexanoyl-CoA:acetyl-CoA C-acyltransferase | Acetyl-CoA + Hexanoyl-CoA ⇌ CoA + 3-Oxooctanoyl-CoA | cytosol | 2.3.1.16 | 888027_._7_._peg_._1019 | -
Octanoyl-CoA:acetyl-CoA C-acyltransferase | Acetyl-CoA + Octanoyl-CoA ⇌ CoA + 3-Oxodecanoyl-CoA | cytosol | 2.3.1.16 | 888027_._7_._peg_._1019 | -
myristoyl-CoA:acetylCoA C-myristoyltransferase | Acetyl-CoA + Myristoyl-CoA ⇌ CoA + 3-Oxopalmitoyl-CoA | cytosol | 2.3.1.155, 2.3.1.16 | 888027_._7_._peg_._1019 | -
Decanoyl-CoA:acetyl-CoA C-acyltransferase | Acetyl-CoA + Decanoyl-CoA ⇌ CoA + 3-Oxododecanoyl-CoA | cytosol | 2.3.1.16 | 888027_._7_._peg_._1019 | -
butanoyl-CoA:acetyl-CoA C-butanoyltransferase | Acetyl-CoA + Butyryl-CoA ⇌ CoA + 3-Oxohexanoyl-CoA | cytosol | 2.3.1.16, 2.3.1.9 | 888027_._7_._peg_._1019 or 888027_._7_._peg_._1019 | -
Lauroyl-CoA:acetyl-CoA C-acyltransferase | Acetyl-CoA + Lauroyl-CoA ⇌ CoA + 3-Oxotetradecanoyl-CoA | cytosol | 2.3.1.16 | 888027_._7_._peg_._1019 | -